Pathway: Thiamine metabolism - Streptococcus pneumoniae P1031 (serotype 1)
KEGG pathway spp00730
Organism: Streptococcus pneumoniae P1031 (serotype 1) (Prokaryotes > Bacteria > Bacilli > Streptococcus)
Genes are placed on KEGG's reference pathway by orthology. The organism may not use every step.
Class: Metabolism > Metabolism of cofactors and vitamins

Thiamine salvage pathway, HMP/HET => TMP (module M00899, complete in this genome):
1. 5-(2-Hydroxyethyl)-4-methylthiazole => 4-Methyl-5-(2-phosphooxyethyl)thiazole. ATP + 5-(2-Hydroxyethyl)-4-methylthiazole <=> ADP + 4-Methyl-5-(2-phosphooxyethyl)thiazole (R04448, EC 2.7.1.50). Catalysed by hydroxyethylthiazole kinase: thiM (SPP_0728), SPP_0735.
2. New starting compound: 4-Amino-5-hydroxymethyl-2-methylpyrimidine => 4-Amino-2-methyl-5-(phosphooxymethyl)pyrimidine. ATP + 4-Amino-5-hydroxymethyl-2-methylpyrimidine <=> ADP + 4-Amino-2-methyl-5-(phosphooxymethyl)pyrimidine (R03471, EC 2.7.1.49). Catalysed by hydroxymethylpyrimidine/phosphomethylpyrimidine kinase: thiD (SPP_0737).
3. 4-Amino-2-methyl-5-(phosphooxymethyl)pyrimidine => 4-Amino-5-hydroxymethyl-2-methylpyrimidine diphosphate. ATP + 4-Amino-2-methyl-5-(phosphooxymethyl)pyrimidine <=> ADP + 4-Amino-5-hydroxymethyl-2-methylpyrimidine diphosphate (R04509, EC 2.7.4.7). Catalysed by hydroxymethylpyrimidine/phosphomethylpyrimidine kinase: thiD.
4. 4-Amino-5-hydroxymethyl-2-methylpyrimidine diphosphate + 4-Methyl-5-(2-phosphooxyethyl)thiazole => Thiamin monophosphate. 4-Amino-5-hydroxymethyl-2-methylpyrimidine diphosphate + 4-Methyl-5-(2-phosphooxyethyl)thiazole <=> Diphosphate + Thiamin monophosphate (R03223, EC 2.5.1.3). Catalysed by thiamine-phosphate pyrophosphorylase: thiE1 (SPP_0729), thiE2 (SPP_0736).

Further reactions:
  Adenylyl-[sulfur-carrier protein] => Thiocarboxy-[sulfur-carrier protein]. [Enzyme]-S-sulfanylcysteine + Adenylyl-[sulfur-carrier protein] + Reduced acceptor <=> AMP + Thiocarboxy-[sulfur-carrier protein] + [Enzyme]-cysteine + Acceptor (R07461, EC 2.8.1.4). Catalysed by tRNA uracil 4-sulfurtransferase: thiI (SPP_0889).
  4-Amino-5-hydroxymethyl-2-methylpyrimidine diphosphate + 2-(2-Carboxy-4-methylthiazol-5-yl)ethyl phosphate => Thiamin monophosphate. 4-Amino-5-hydroxymethyl-2-methylpyrimidine diphosphate + 2-(2-Carboxy-4-methylthiazol-5-yl)ethyl phosphate <=> Thiamin monophosphate + Diphosphate + CO2 (R10712, EC 2.5.1.3). Catalysed by thiamine-phosphate pyrophosphorylase: thiE1, thiE2.
  Thiamin monophosphate => Thiamine. Thiamin monophosphate + H2O <=> Thiamine + Orthophosphate (R02135, EC 3.1.3.100). Catalysed by ribosome biogenesis GTPase / thiamine phosphate phosphatase: rsgA (SPP_2004).
  Thiamine => Thiamin diphosphate. ATP + Thiamine <=> AMP + Thiamin diphosphate (R00619, EC 2.7.6.2). Catalysed by thiamine pyrophosphokinase: SPP_2002.
  Thiamin diphosphate => Thiamin monophosphate. Thiamin diphosphate + H2O <=> Thiamin monophosphate + Orthophosphate (R00615, EC 3.6.1.-). Catalysed by ribosome biogenesis GTPase / thiamine phosphate phosphatase: rsgA.
  Thiamin diphosphate => Thiamin triphosphate. Thiamin diphosphate + ADP <=> Thiamin triphosphate + AMP (R11319, EC 2.7.4.3). Catalysed by adenylate kinase: SPP_0281.
  Thiamine => 4-Amino-5-hydroxymethyl-2-methylpyrimidine + 5-(2-Hydroxyethyl)-4-methylthiazole. Thiamine + H2O <=> 4-Amino-5-hydroxymethyl-2-methylpyrimidine + 5-(2-Hydroxyethyl)-4-methylthiazole + H+ (R02133, EC 3.5.99.2). Catalysed by thiaminase (transcriptional activator TenA): SPP_0733.
  4-Amino-5-aminomethyl-2-methylpyrimidine => 4-Amino-5-hydroxymethyl-2-methylpyrimidine. 4-Amino-5-aminomethyl-2-methylpyrimidine + H2O <=> 4-Amino-5-hydroxymethyl-2-methylpyrimidine + Ammonia (R09993, EC 3.5.99.2). Catalysed by thiaminase (transcriptional activator TenA): SPP_0733.
  [Enzyme]-cysteine + L-Cysteine => [Enzyme]-S-sulfanylcysteine. [Enzyme]-cysteine + L-Cysteine <=> [Enzyme]-S-sulfanylcysteine + L-Alanine (R07460, EC 2.8.1.7). Catalysed by cysteine desulfurase: SPP_0888, SPP_1099.

Modules complete in this genome:
  Thiamine salvage pathway, HMP/HET => TMP (M00899)
